Phenylpropanoid biosynthesis in Campylobacter fetus subsp. testudinum Sp3
Subsystem of 1244529.3 (emmamglass/Bacterial_Pathogens_GENRE_Database), a genome-scale metabolic model of Campylobacter fetus subsp. testudinum Sp3. It holds 3 reactions and 2 genes.
The model file names no subsystems; reactions are grouped by the subsystem or pathway that their identifiers have in BiGG, VMH, KEGG or MetaCyc, so a group may be only a fragment of its pathway.
Gene identifiers with a prefix, such as camp:CFT03427_1614, appear to be sequence matches in KEGG and can belong to other species.

1. phenylacrylic acid decarboxylase (rxn02118_c), EC 4.1.1.-
   4-Coumarate + H+ -> 4-Vinylphenol + CO2  (cytosol)
   Genes: camp:CFT03427_1614

2. rxn02415 (rxn02415_c), EC 4.1.1.-
   Caffeate + H+ -> 3,4-Dihydroxystyrene + CO2  (cytosol)
   Genes: camp:CFT03427_1614

3. S-Adenosyl-L-Methionine:Caffeoyl-Coa 3-O-Methyltransferase (rxn33703_c), EC 2.1.1.104
   5-Hydroxyferuloyl-CoA + S-Adenosyl-L-methionine <-> Sinapoyl-CoA + S-Adenosyl-homocysteine + H+  (cytosol)
   Genes: kpul:GXN76_02235

Genes: camp:CFT03427_1614, kpul:GXN76_02235